One subsystem of bin_002 (David-Lee86/min-com-choc), a genome-scale metabolic model of an organism or community that the file does not name: 10 reactions and 3 genes.

reaction | equation | compartment | EC | gene rule | PMID
RXN-14388 | a [cysteine desulfurase]-[scaffold protein-(2Fe-2S)] complex + an [Fe-S cluster biosynthesis co-chaperone] => a [co-chaperone]-[scaffold protein-(2Fe-2S)] complex + an [L-cysteine desulfurase] | cytosol | - | - | -
RXN-14389 | a [co-chaperone]-[scaffold protein-(2Fe-2S)] complex + an [Fe-S cluster biosynthesis chaperone]-ATP => a [chaperone-ATP]-[co-chaperone]-[scaffold protein-(2Fe-2S)] complex | cytosol | - | - | -
RXN-14390 | a [chaperone-ATP]-[co-chaperone]-[scaffold protein-(2Fe-2S)] complex + an apo-iron-sulfur protein => a [chaperone-ADP]-[disordered-form scaffold protein] complex + an [Fe-S cluster biosynthesis co-chaperone] + an [2Fe-2S] cluster protein + phosphate | cytosol | - | - | -
RXN-14391 | a [chaperone-ADP]-[disordered-form scaffold protein] complex + ATP => an [Fe-S cluster biosynthesis chaperone]-ATP + a [disordered-form [Fe-S] cluster scaffold protein] + ADP | cytosol | - | - | -
RXN-14381 | an S-sulfanyl-[L-cysteine desulfurase] + a [disordered-form [Fe-S] cluster scaffold protein] => an S-sulfanyl-[cysteine desulfurase]-[disordered-form scaffold protein] complex | cytosol | - | - | -
RXN-14384 | an S-sulfanyl-[cysteine desulfurase]-[disordered-form scaffold protein] complex => a [cysteine desulfurase]-S-sulfanyl-[disordered-form scaffold protein] complex | cytosol | - | - | -
RXN-14385 | L-cysteine + a [cysteine desulfurase]-S-sulfanyl-[disordered-form scaffold protein] complex => L-alanine + an S-sulfanyl-[cysteine desulfurase]-S-sulfanyl-[disordered-form scaffold protein] complex | cytosol | - | (bin_002_contig15_87559_88746_-) or (bin_002_contig8_15067_16305_+) or (bin_002_contig1_48410_49570_+) | -
RXN-14386 | an S-sulfanyl-[cysteine desulfurase]-S-sulfanyl-[disordered-form scaffold protein] complex => a [cysteine desulfurase]-(S-sulfanyl)2-[disordered-form scaffold protein] complex | cytosol | - | - | -
RXN-14387 | a [cysteine desulfurase]-(S-sulfanyl)2-[disordered-form scaffold protein] complex + 2 Fe3+ => a [cysteine desulfurase]-[scaffold protein-(2Fe-2S)] complex | cytosol | - | - | -
IscS | L-cysteine + an [L-cysteine desulfurase] => L-alanine + an S-sulfanyl-[L-cysteine desulfurase] | cytosol | - | (bin_002_contig15_87559_88746_-) or (bin_002_contig8_15067_16305_+) or (bin_002_contig1_48410_49570_+) | -

Subsystem: [2Fe-2S] iron-sulfur cluster biosynthesis